# Metabolic pathways - Thermobifida halotolerans (part 1 of 7)
KEGG pathway thao01100
Organism: Thermobifida halotolerans (Prokaryotes > Bacteria > Actinomycetota > Thermobifida)
Derived from the reference map by orthology, which does not show that the pathway is active here.
Class: Pathway map

## Citrate cycle (TCA cycle, Krebs cycle) (module M00009, complete in this genome)
Step 1: Acetyl-CoA + Oxaloacetate <=> Citrate. Citrate + CoA <=> Acetyl-CoA + H2O + Oxaloacetate (R00351, EC 2.3.3.1). Catalysed by citrate synthase: NI17_021635.
Step 2: Citrate <=> Isocitrate. Citrate <=> cis-Aconitate + H2O (R01325, EC 4.2.1.3). Catalysed by aconitate hydratase: NI17_011820. Then: Isocitrate <=> cis-Aconitate + H2O (R01900, EC 4.2.1.3). Catalysed by aconitate hydratase: NI17_011820. Alternatively: Citrate <=> Isocitrate (R01324, EC 4.2.1.3). Catalysed by aconitate hydratase: NI17_011820.
Step 3: Isocitrate <=> 2-Oxoglutarate. Isocitrate + NADP+ <=> Oxalosuccinate + NADPH + H+ (R01899, EC 1.1.1.42). Catalysed by isocitrate dehydrogenase: NI17_015760. Then: Oxalosuccinate <=> 2-Oxoglutarate + CO2 (R00268, EC 1.1.1.42). Catalysed by isocitrate dehydrogenase: NI17_015760. Alternatively: Isocitrate + NADP+ <=> 2-Oxoglutarate + CO2 + NADPH + H+ (R00267, EC 1.1.1.42). Catalysed by isocitrate dehydrogenase: NI17_015760.
Step 4: 2-Oxoglutarate + Enzyme N6-(lipoyl)lysine => [Dihydrolipoyllysine-residue succinyltransferase] S-succinyldihydrolipoyllysine. 2-Oxoglutarate + Thiamin diphosphate <=> 3-Carboxy-1-hydroxypropyl-ThPP + CO2 (R00621, EC 1.2.4.2). Catalysed by multifunctional 2-oxoglutarate metabolism enzyme: NI17_023645. Then: 3-Carboxy-1-hydroxypropyl-ThPP + Enzyme N6-(lipoyl)lysine <=> [Dihydrolipoyllysine-residue succinyltransferase] S-succinyldihydrolipoyllysine + Thiamin diphosphate (R03316, EC 1.2.4.2). Catalysed by multifunctional 2-oxoglutarate metabolism enzyme: NI17_023645. Alternatively: 2-Oxoglutarate + Enzyme N6-(lipoyl)lysine <=> [Dihydrolipoyllysine-residue succinyltransferase] S-succinyldihydrolipoyllysine + CO2 (R01700, EC 1.2.4.2). Catalysed by multifunctional 2-oxoglutarate metabolism enzyme: NI17_023645.
Step 5: [Dihydrolipoyllysine-residue succinyltransferase] S-succinyldihydrolipoyllysine => Succinyl-CoA + Enzyme N6-(dihydrolipoyl)lysine. Succinyl-CoA + Enzyme N6-(dihydrolipoyl)lysine <=> CoA + [Dihydrolipoyllysine-residue succinyltransferase] S-succinyldihydrolipoyllysine (R02570, EC 2.3.1.61). Catalysed by multifunctional 2-oxoglutarate metabolism enzyme: NI17_023645.
Step 6: Enzyme N6-(dihydrolipoyl)lysine <=> Enzyme N6-(lipoyl)lysine. Enzyme N6-(dihydrolipoyl)lysine + NAD+ <=> Enzyme N6-(lipoyl)lysine + NADH + H+ (R07618, EC 1.8.1.4). Catalysed by dihydrolipoyl dehydrogenase: lpdA (NI17_002360).
Alternative to steps 4-5: 2-Oxoglutarate <=> Succinyl-CoA. 2 Reduced ferredoxin + Succinyl-CoA + CO2 + 2 H+ <=> 2 Oxidized ferredoxin + 2-Oxoglutarate + CoA (R01197, EC 1.2.7.11, 1.2.7.3). Catalysed by 2-oxoglutarate/2-oxoacid ferredoxin oxidoreductase subunit alpha: NI17_016390; 2-oxoglutarate/2-oxoacid ferredoxin oxidoreductase subunit beta: NI17_016395.
Step 7: Succinyl-CoA <=> Succinate. ATP + Succinate + CoA <=> ADP + Orthophosphate + Succinyl-CoA (R00405, EC 6.2.1.5). Catalysed by succinyl-CoA synthetase alpha subunit: sucD (NI17_015800); succinyl-CoA synthetase beta subunit: sucC (NI17_015805).
Step 8: Succinate <=> Fumarate. Quinone + Succinate <=> Hydroquinone + Fumarate (R02164, EC 1.3.5.1). Catalysed by succinate dehydrogenase flavoprotein subunit: NI17_015125; succinate dehydrogenase iron-sulfur subunit: NI17_015120; succinate dehydrogenase cytochrome b subunit: NI17_015130.
Step 9: Fumarate <=> (S)-Malate. (S)-Malate <=> Fumarate + H2O (R01082, EC 4.2.1.2). Catalysed by fumarate hydratase, class II: NI17_023005.
Step 10: (S)-Malate <=> Oxaloacetate. (S)-Malate + NAD+ <=> Oxaloacetate + NADH + H+ (R00342, EC 1.1.1.37). Catalysed by malate dehydrogenase: NI17_020635.

## Pentose phosphate pathway (Pentose phosphate cycle) (module M00004, complete in this genome)
Step 1: beta-D-Glucose 6-phosphate <=> D-Glucono-1,5-lactone 6-phosphate. beta-D-Glucose 6-phosphate + NADP+ <=> D-Glucono-1,5-lactone 6-phosphate + NADPH + H+ (R02736, EC 1.1.1.363, 1.1.1.49). Catalysed by glucose-6-phosphate 1-dehydrogenase: NI17_012315. Alternatively: beta-D-Glucose 6-phosphate + NAD+ <=> D-Glucono-1,5-lactone 6-phosphate + NADH + H+ (R10907, EC 1.1.1.363). Catalysed by glucose-6-phosphate 1-dehydrogenase: NI17_012315.
Step 2: D-Glucono-1,5-lactone 6-phosphate <=> 6-Phospho-D-gluconate. D-Glucono-1,5-lactone 6-phosphate + H2O <=> 6-Phospho-D-gluconate (R02035, EC 3.1.1.31). Catalysed by 6-phosphogluconolactonase: pgl (NI17_012325); 6-phosphogluconolactonase: NI17_014345.
Step 3: 6-Phospho-D-gluconate <=> D-Ribulose 5-phosphate. 6-Phospho-D-gluconate + NADP+ <=> D-Ribulose 5-phosphate + CO2 + NADPH + H+ (R01528, EC 1.1.1.44). Catalysed by 6-phosphogluconate dehydrogenase: gnd (NI17_019880). Alternatively: 6-Phospho-D-gluconate + NAD+ <=> D-Ribulose 5-phosphate + CO2 + NADH + H+ (R10221, EC 1.1.1.343). Catalysed by 6-phosphogluconate dehydrogenase: gnd.
Step 4: D-Ribulose 5-phosphate <=> D-Xylulose 5-phosphate (R01529, EC 5.1.3.1). Catalysed by ribulose-phosphate 3-epimerase: rpe (NI17_002790).
Step 5: From the product of step 3: D-Ribulose 5-phosphate <=> D-Ribose 5-phosphate. D-Ribose 5-phosphate <=> D-Ribulose 5-phosphate (R01056, EC 5.3.1.6). Catalysed by ribose 5-phosphate isomerase B: NI17_013675.
Step 6: D-Ribose 5-phosphate + D-Xylulose 5-phosphate <=> Sedoheptulose 7-phosphate + D-Glyceraldehyde 3-phosphate. Sedoheptulose 7-phosphate + D-Glyceraldehyde 3-phosphate <=> D-Ribose 5-phosphate + D-Xylulose 5-phosphate (R01641, EC 2.2.1.1). Catalysed by transketolase: NI17_012300.
Step 7: Sedoheptulose 7-phosphate + D-Glyceraldehyde 3-phosphate <=> D-Erythrose 4-phosphate + D-Fructose 6-phosphate (R08575, EC 2.2.1.2). Catalysed by transaldolase: tal (NI17_012305).
Step 8: D-Erythrose 4-phosphate + D-Xylulose 5-phosphate <=> D-Fructose 6-phosphate + D-Glyceraldehyde 3-phosphate. D-Fructose 6-phosphate + D-Glyceraldehyde 3-phosphate <=> D-Erythrose 4-phosphate + D-Xylulose 5-phosphate (R01067, EC 2.2.1.1). Catalysed by transketolase: NI17_012300.
Step 9: D-Fructose 6-phosphate <=> alpha-D-Glucose 6-phosphate. alpha-D-Glucose 6-phosphate <=> D-Fructose 6-phosphate (R13199, EC 5.3.1.9). Catalysed by glucose-6-phosphate isomerase: NI17_012310.
Step 10: alpha-D-Glucose 6-phosphate <=> beta-D-Glucose 6-phosphate (R02739, EC 5.3.1.9). Catalysed by glucose-6-phosphate isomerase: NI17_012310.

## Valine/isoleucine biosynthesis, pyruvate => valine / 2-oxobutanoate => isoleucine (module M00019, complete in this genome)
Step 1: Pyruvate <=> (S)-2-Acetolactate. (S)-2-Acetolactate + CO2 <=> 2 Pyruvate (R00226, EC 2.2.1.6). Catalysed by acetolactate synthase I/II/III large subunit: NI17_005005, NI17_013855, NI17_023890; acetolactate synthase I/III small subunit: ilvN (NI17_023895).
Step 2: (S)-2-Acetolactate <=> 3-Hydroxy-3-methyl-2-oxobutanoic acid (R05071, EC 1.1.1.86). Catalysed by ketol-acid reductoisomerase: ilvC (NI17_023900).
Step 3: 3-Hydroxy-3-methyl-2-oxobutanoic acid => (R)-2,3-Dihydroxy-3-methylbutanoate. (R)-2,3-Dihydroxy-3-methylbutanoate + NADP+ <=> 3-Hydroxy-3-methyl-2-oxobutanoic acid + NADPH + H+ (R04440, EC 1.1.1.86). Catalysed by ketol-acid reductoisomerase: ilvC.
Alternative to steps 2-3: (S)-2-Acetolactate => (R)-2,3-Dihydroxy-3-methylbutanoate. (R)-2,3-Dihydroxy-3-methylbutanoate + NADP+ <=> (S)-2-Acetolactate + NADPH + H+ (R04439, EC 1.1.1.86). Catalysed by ketol-acid reductoisomerase: ilvC.
Step 4: (R)-2,3-Dihydroxy-3-methylbutanoate <=> 3-Methyl-2-oxobutanoic acid. (R)-2,3-Dihydroxy-3-methylbutanoate <=> 3-Methyl-2-oxobutanoic acid + H2O (R04441, EC 4.2.1.9). Catalysed by dihydroxy-acid dehydratase: ilvD (NI17_013720).
Step 5: 3-Methyl-2-oxobutanoic acid <=> L-Valine. L-Valine + 2-Oxoglutarate <=> 3-Methyl-2-oxobutanoic acid + L-Glutamate (R01214, EC 2.6.1.42). Catalysed by branched-chain amino acid aminotransferase: NI17_012970, NI17_023915.
Step 6: New starting compound: 2-Oxobutanoate <=> (S)-2-Aceto-2-hydroxybutanoate. Pyruvate + 2-Oxobutanoate <=> (S)-2-Aceto-2-hydroxybutanoate + CO2 (R08648, EC 2.2.1.6). Catalysed by acetolactate synthase I/II/III large subunit: NI17_005005, NI17_013855, NI17_023890; acetolactate synthase I/III small subunit: ilvN.
Step 7: (S)-2-Aceto-2-hydroxybutanoate <=> (R)-3-Hydroxy-3-methyl-2-oxopentanoate (R05069, EC 1.1.1.86). Catalysed by ketol-acid reductoisomerase: ilvC.
Step 8: (R)-3-Hydroxy-3-methyl-2-oxopentanoate => (R)-2,3-Dihydroxy-3-methylpentanoate. (R)-2,3-Dihydroxy-3-methylpentanoate + NADP+ <=> (R)-3-Hydroxy-3-methyl-2-oxopentanoate + NADPH + H+ (R05068, EC 1.1.1.86). Catalysed by ketol-acid reductoisomerase: ilvC.
Step 9: (R)-2,3-Dihydroxy-3-methylpentanoate <=> (S)-3-Methyl-2-oxopentanoic acid. (R)-2,3-Dihydroxy-3-methylpentanoate <=> (S)-3-Methyl-2-oxopentanoic acid + H2O (R05070, EC 4.2.1.9). Catalysed by dihydroxy-acid dehydratase: ilvD.
Step 10: (S)-3-Methyl-2-oxopentanoic acid <=> L-Isoleucine. L-Isoleucine + 2-Oxoglutarate <=> (S)-3-Methyl-2-oxopentanoic acid + L-Glutamate (R02199, EC 2.6.1.42). Catalysed by branched-chain amino acid aminotransferase: NI17_012970, NI17_023915.

## De novo purine biosynthesis, PRPP + glutamine => IMP (module M00048, complete in this genome)
Step 1: 5-Phospho-alpha-D-ribose 1-diphosphate + L-Glutamine <=> 5-Phosphoribosylamine. 5-Phosphoribosylamine + Diphosphate + L-Glutamate <=> L-Glutamine + 5-Phospho-alpha-D-ribose 1-diphosphate + H2O (R01072, EC 2.4.2.14). Catalysed by amidophosphoribosyltransferase: NI17_016800.
Step 2: 5-Phosphoribosylamine <=> 5'-Phosphoribosylglycinamide. ATP + 5-Phosphoribosylamine + Glycine <=> ADP + Orthophosphate + 5'-Phosphoribosylglycinamide (R04144, EC 6.3.4.13). Catalysed by phosphoribosylamine---glycine ligase: purD (NI17_018750).
Step 3: 5'-Phosphoribosylglycinamide <=> 5'-Phosphoribosyl-N-formylglycinamide. 10-Formyltetrahydrofolate + 5'-Phosphoribosylglycinamide <=> Tetrahydrofolate + 5'-Phosphoribosyl-N-formylglycinamide (R04325, EC 2.1.2.2). Catalysed by phosphoribosylglycinamide formyltransferase 1: NI17_015785.
Step 4: 5'-Phosphoribosyl-N-formylglycinamide <=> 2-(Formamido)-N1-(5'-phosphoribosyl)acetamidine. ATP + 5'-Phosphoribosyl-N-formylglycinamide + L-Glutamine + H2O <=> ADP + Orthophosphate + 2-(Formamido)-N1-(5'-phosphoribosyl)acetamidine + L-Glutamate (R04463, EC 6.3.5.3). Catalysed by phosphoribosylformylglycinamidine synthase subunit PurS: purS (NI17_021260); phosphoribosylformylglycinamidine synthase subunit PurQ / glutaminase: purQ (NI17_021130); phosphoribosylformylglycinamidine synthase subunit PurL: purL (NI17_021140).
Step 5: 2-(Formamido)-N1-(5'-phosphoribosyl)acetamidine <=> Aminoimidazole ribotide. ATP + 2-(Formamido)-N1-(5'-phosphoribosyl)acetamidine <=> ADP + Orthophosphate + Aminoimidazole ribotide (R04208, EC 6.3.3.1). Catalysed by phosphoribosylformylglycinamidine cyclo-ligase: NI17_016805.
Step 6: Aminoimidazole ribotide <=> 5-Carboxyamino-1-(5-phospho-D-ribosyl)imidazole. ATP + Aminoimidazole ribotide + HCO3- <=> ADP + Orthophosphate + 5-Carboxyamino-1-(5-phospho-D-ribosyl)imidazole (R07404, EC 6.3.4.18). Catalysed by 5-(carboxyamino)imidazole ribonucleotide synthase: NI17_015625.
Step 7: 5-Carboxyamino-1-(5-phospho-D-ribosyl)imidazole <=> 1-(5-Phospho-D-ribosyl)-5-amino-4-imidazolecarboxylate (R07405, EC 5.4.99.18). Catalysed by 5-(carboxyamino)imidazole ribonucleotide mutase: purE (NI17_015620).
Step 8: 1-(5-Phospho-D-ribosyl)-5-amino-4-imidazolecarboxylate <=> 1-(5'-Phosphoribosyl)-5-amino-4-(N-succinocarboxamide)-imidazole. ATP + 1-(5-Phospho-D-ribosyl)-5-amino-4-imidazolecarboxylate + L-Aspartate <=> ADP + Orthophosphate + 1-(5'-Phosphoribosyl)-5-amino-4-(N-succinocarboxamide)-imidazole (R04591, EC 6.3.2.6). Catalysed by phosphoribosylaminoimidazole-succinocarboxamide synthase: NI17_018770.
Step 9: 1-(5'-Phosphoribosyl)-5-amino-4-(N-succinocarboxamide)-imidazole <=> 1-(5'-Phosphoribosyl)-5-amino-4-imidazolecarboxamide. 1-(5'-Phosphoribosyl)-5-amino-4-(N-succinocarboxamide)-imidazole <=> Fumarate + 1-(5'-Phosphoribosyl)-5-amino-4-imidazolecarboxamide (R04559, EC 4.3.2.2). Catalysed by adenylosuccinate lyase: NI17_018765.
Step 10: 1-(5'-Phosphoribosyl)-5-amino-4-imidazolecarboxamide <=> 1-(5'-Phosphoribosyl)-5-formamido-4-imidazolecarboxamide. 10-Formyltetrahydrofolate + 1-(5'-Phosphoribosyl)-5-amino-4-imidazolecarboxamide <=> Tetrahydrofolate + 1-(5'-Phosphoribosyl)-5-formamido-4-imidazolecarboxamide (R04560, EC 2.1.2.3). Catalysed by phosphoribosylaminoimidazolecarboxamide formyltransferase / IMP cyclohydrolase: purH (NI17_015780).
Step 11: 1-(5'-Phosphoribosyl)-5-formamido-4-imidazolecarboxamide <=> IMP. IMP + H2O <=> 1-(5'-Phosphoribosyl)-5-formamido-4-imidazolecarboxamide (R01127, EC 3.5.4.10). Catalysed by phosphoribosylaminoimidazolecarboxamide formyltransferase / IMP cyclohydrolase: purH.

## Glycolysis (Embden-Meyerhof pathway), glucose => pyruvate (module M00001, complete in this genome)
Step 1: alpha-D-Glucose <=> alpha-D-Glucose 6-phosphate. ATP + alpha-D-Glucose <=> ADP + alpha-D-Glucose 6-phosphate (R01786, EC 2.7.1.2). Catalysed by glucokinase: NI17_002545, NI17_021825. Alternatively: Polyphosphate + alpha-D-Glucose <=> Polyphosphate + alpha-D-Glucose 6-phosphate (R02189, EC 2.7.1.63). Catalysed by polyphosphate glucokinase: NI17_011080.
Step 2: alpha-D-Glucose 6-phosphate <=> D-Fructose 6-phosphate. Reaction R13199 (NI17_012310), as in step 9 of module M00004.
Step 3: D-Fructose 6-phosphate <=> D-Fructose 1,6-bisphosphate. ATP + D-Fructose 6-phosphate <=> ADP + D-Fructose 1,6-bisphosphate (R00756, EC 2.7.1.11). Catalysed by ATP-dependent phosphofructokinase / diphosphate-dependent phosphofructokinase: NI17_002570, NI17_022920.
Step 4: D-Fructose 1,6-bisphosphate <=> Glycerone phosphate + D-Glyceraldehyde 3-phosphate (R01068, EC 4.1.2.13). Catalysed by fructose-bisphosphate aldolase, class II: fbaA (NI17_018735).
Step 5: Glycerone phosphate <=> D-Glyceraldehyde 3-phosphate. D-Glyceraldehyde 3-phosphate <=> Glycerone phosphate (R01015, EC 5.3.1.1). Catalysed by triosephosphate isomerase (TIM): NI17_012410.
Step 6: D-Glyceraldehyde 3-phosphate <=> 3-Phospho-D-glyceroyl phosphate. D-Glyceraldehyde 3-phosphate + Orthophosphate + NAD+ <=> 3-Phospho-D-glyceroyl phosphate + NADH + H+ (R01061, EC 1.2.1.12). Catalysed by glyceraldehyde 3-phosphate dehydrogenase (phosphorylating): gap (NI17_012420).
Step 7: 3-Phospho-D-glyceroyl phosphate <=> 3-Phospho-D-glycerate. ATP + 3-Phospho-D-glycerate <=> ADP + 3-Phospho-D-glyceroyl phosphate (R01512, EC 2.7.2.3). Catalysed by phosphoglycerate kinase: NI17_012415.
Step 8: 3-Phospho-D-glycerate <=> 2-Phospho-D-glycerate. 2-Phospho-D-glycerate <=> 3-Phospho-D-glycerate (R01518, EC 5.4.2.11). Catalysed by 2,3-bisphosphoglycerate-dependent phosphoglycerate mutase: NI17_018420.
Step 9: 2-Phospho-D-glycerate <=> Phosphoenolpyruvate. 2-Phospho-D-glycerate <=> Phosphoenolpyruvate + H2O (R00658, EC 4.2.1.11). Catalysed by enolase 1/2/3: eno (NI17_022840).
Step 10: Phosphoenolpyruvate <=> Pyruvate. ATP + Pyruvate <=> ADP + Phosphoenolpyruvate (R00200, EC 2.7.1.40). Catalysed by pyruvate kinase: pyk (NI17_003365).

## Heme biosynthesis, plants and bacteria, glutamate => heme (module M00121, complete in this genome)
Step 1: L-Glutamate <=> L-Glutamyl-tRNA(Glu). tRNA(Glu) + L-Glutamate + ATP <=> L-Glutamyl-tRNA(Glu) + Diphosphate + AMP (R05578, EC 6.1.1.17). Catalysed by glutamyl-tRNA synthetase: NI17_000030.
Step 2: L-Glutamyl-tRNA(Glu) <=> (S)-4-Amino-5-oxopentanoate. L-Glutamyl-tRNA(Glu) + NADPH + H+ <=> (S)-4-Amino-5-oxopentanoate + tRNA(Glu) + NADP+ (R04109, EC 1.2.1.70). Catalysed by glutamyl-tRNA reductase: NI17_016730.
Step 3: (S)-4-Amino-5-oxopentanoate <=> 5-Aminolevulinate. 5-Aminolevulinate <=> (S)-4-Amino-5-oxopentanoate (R02272, EC 5.4.3.8). Catalysed by glutamate-1-semialdehyde 2,1-aminomutase: hemL (NI17_016695).
Step 4: 5-Aminolevulinate <=> Porphobilinogen. 2 5-Aminolevulinate <=> Porphobilinogen + 2 H2O (R00036, EC 4.2.1.24). Catalysed by porphobilinogen synthase: hemB (NI17_016715).
Step 5: Porphobilinogen <=> Hydroxymethylbilane. 4 Porphobilinogen + H2O <=> Hydroxymethylbilane + 4 Ammonia (R00084, EC 2.5.1.61). Catalysed by hydroxymethylbilane synthase: hemC (NI17_016725), hemC (NI17_021325).
Step 6: Hydroxymethylbilane <=> Uroporphyrinogen III. Hydroxymethylbilane <=> Uroporphyrinogen III + H2O (R03165, EC 4.2.1.75). Catalysed by uroporphyrinogen-III synthase: NI17_007400; uroporphyrinogen III methyltransferase / synthase: NI17_016720.
Step 7: Uroporphyrinogen III <=> Coproporphyrinogen III. Uroporphyrinogen III <=> Coproporphyrinogen III + 4 CO2 (R03197, EC 4.1.1.37). Catalysed by uroporphyrinogen decarboxylase: hemE (NI17_011630).
Step 8: Coproporphyrinogen III <=> Protoporphyrinogen IX. Coproporphyrinogen III + 2 S-Adenosyl-L-methionine <=> Protoporphyrinogen IX + 2 CO2 + 2 L-Methionine + 2 5'-Deoxyadenosine (R06895, EC 1.3.98.3). Catalysed by oxygen-independent coproporphyrinogen III oxidase: NI17_000755.
Step 9: Protoporphyrinogen IX <=> Protoporphyrin. Protoporphyrinogen IX + 3 Oxygen <=> Protoporphyrin + 3 Hydrogen peroxide (R03222, EC 1.3.3.4). Catalysed by protoporphyrinogen/coproporphyrinogen III oxidase: hemG (NI17_011620). Alternatively: Protoporphyrinogen IX + 3 Quinone <=> Protoporphyrin + 3 Hydroquinone (R09489, EC 1.3.5.3). Catalysed by menaquinone-dependent protoporphyrinogen oxidase: NI17_019250.
Step 10: Protoporphyrin <=> Heme. Protoporphyrin + Fe2+ <=> Heme + 2 H+ (R00310, EC 4.98.1.1). Catalysed by protoporphyrin/coproporphyrin ferrochelatase: NI17_011920.

## Histidine biosynthesis, PRPP => histidine (module M00026, complete in this genome)
Step 1: 5-Phospho-alpha-D-ribose 1-diphosphate <=> 1-(5-Phospho-D-ribosyl)-ATP. 1-(5-Phospho-D-ribosyl)-ATP + Diphosphate <=> ATP + 5-Phospho-alpha-D-ribose 1-diphosphate (R01071, EC 2.4.2.17). Catalysed by ATP phosphoribosyltransferase: NI17_021240.
Step 2: 1-(5-Phospho-D-ribosyl)-ATP <=> Phosphoribosyl-AMP. 1-(5-Phospho-D-ribosyl)-ATP + H2O <=> Phosphoribosyl-AMP + Diphosphate (R04035, EC 3.6.1.31). Catalysed by phosphoribosyl-ATP pyrophosphohydrolase: NI17_021245.
Step 3: Phosphoribosyl-AMP <=> 5-(5-Phospho-D-ribosylaminoformimino)-1-(5-phosphoribosyl)-imidazole-4-carboxamide. Phosphoribosyl-AMP + H2O <=> 5-(5-Phospho-D-ribosylaminoformimino)-1-(5-phosphoribosyl)-imidazole-4-carboxamide (R04037, EC 3.5.4.19). Catalysed by phosphoribosyl-AMP cyclohydrolase: hisI (NI17_003265).
Step 4: 5-(5-Phospho-D-ribosylaminoformimino)-1-(5-phosphoribosyl)-imidazole-4-carboxamide <=> N-(5'-Phospho-D-1'-ribulosylformimino)-5-amino-1-(5''-phospho-D-ribosyl)-4-imidazolecarboxamide (R04640, EC 5.3.1.16). Catalysed by phosphoribosyl isomerase A: priA (NI17_003240).
Step 5: N-(5'-Phospho-D-1'-ribulosylformimino)-5-amino-1-(5''-phospho-D-ribosyl)-4-imidazolecarboxamide <=> D-erythro-1-(Imidazol-4-yl)glycerol 3-phosphate. N-(5'-Phospho-D-1'-ribulosylformimino)-5-amino-1-(5''-phospho-D-ribosyl)-4-imidazolecarboxamide + L-Glutamine <=> D-erythro-1-(Imidazol-4-yl)glycerol 3-phosphate + 1-(5'-Phosphoribosyl)-5-amino-4-imidazolecarboxamide + L-Glutamate (R04558, EC 4.3.2.10). Catalysed by imidazole glycerol-phosphate synthase subunit HisF: hisF (NI17_003245); imidazole glycerol-phosphate synthase subunit HisH: hisH (NI17_003235).
Step 6: D-erythro-1-(Imidazol-4-yl)glycerol 3-phosphate <=> 3-(Imidazol-4-yl)-2-oxopropyl phosphate. D-erythro-1-(Imidazol-4-yl)glycerol 3-phosphate <=> 3-(Imidazol-4-yl)-2-oxopropyl phosphate + H2O (R03457, EC 4.2.1.19). Catalysed by imidazoleglycerol-phosphate dehydratase: hisB (NI17_003225).
Step 7: 3-(Imidazol-4-yl)-2-oxopropyl phosphate <=> L-Histidinol phosphate. L-Histidinol phosphate + 2-Oxoglutarate <=> 3-(Imidazol-4-yl)-2-oxopropyl phosphate + L-Glutamate (R03243, EC 2.6.1.9). Catalysed by histidinol-phosphate aminotransferase: NI17_003220, NI17_013790, hisC (NI17_018785).
Step 8: L-Histidinol phosphate <=> L-Histidinol. L-Histidinol phosphate + H2O <=> L-Histidinol + Orthophosphate (R03013, EC 3.1.3.15). Catalysed by histidinol-phosphatase: hisN (NI17_023495).
Step 9: L-Histidinol <=> L-Histidinal. L-Histidinol + NAD+ <=> L-Histidinal + NADH + H+ (R03012, EC 1.1.1.23). Catalysed by histidinol dehydrogenase: hisD (NI17_003215).
Step 10: L-Histidinal <=> L-Histidine. L-Histidinal + H2O + NAD+ <=> L-Histidine + NADH + H+ (R01163, EC 1.1.1.23). Catalysed by histidinol dehydrogenase: hisD.

## Lysine biosynthesis, succinyl-DAP pathway, aspartate => lysine (module M00016, complete in this genome)
Step 1: L-Aspartate <=> 4-Phospho-L-aspartate. ATP + L-Aspartate <=> ADP + 4-Phospho-L-aspartate (R00480, EC 2.7.2.4). Catalysed by aspartate kinase: NI17_020320.
Step 2: 4-Phospho-L-aspartate <=> L-Aspartate 4-semialdehyde. L-Aspartate 4-semialdehyde + Orthophosphate + NADP+ <=> 4-Phospho-L-aspartate + NADPH + H+ (R02291, EC 1.2.1.11). Catalysed by aspartate-semialdehyde dehydrogenase: NI17_020315.
Step 3: L-Aspartate 4-semialdehyde <=> (2S,4S)-4-Hydroxy-2,3,4,5-tetrahydrodipicolinate. L-Aspartate 4-semialdehyde + Pyruvate <=> (2S,4S)-4-Hydroxy-2,3,4,5-tetrahydrodipicolinate + H2O (R10147, EC 4.3.3.7). Catalysed by 4-hydroxy-tetrahydrodipicolinate synthase: dapA (NI17_001050), NI17_003755, NI17_017330.
Step 4: (2S,4S)-4-Hydroxy-2,3,4,5-tetrahydrodipicolinate <=> 2,3,4,5-Tetrahydrodipicolinate. 2,3,4,5-Tetrahydrodipicolinate + NAD+ + H2O <=> (2S,4S)-4-Hydroxy-2,3,4,5-tetrahydrodipicolinate + NADH + H+ (R04198, EC 1.17.1.8). Catalysed by 4-hydroxy-tetrahydrodipicolinate reductase: NI17_001025. Alternatively: 2,3,4,5-Tetrahydrodipicolinate + NADP+ + H2O <=> (2S,4S)-4-Hydroxy-2,3,4,5-tetrahydrodipicolinate + NADPH + H+ (R04199, EC 1.17.1.8). Catalysed by 4-hydroxy-tetrahydrodipicolinate reductase: NI17_001025.
Step 5: 2,3,4,5-Tetrahydrodipicolinate <=> N-Succinyl-2-L-amino-6-oxoheptanedioate. Succinyl-CoA + 2,3,4,5-Tetrahydrodipicolinate + H2O <=> CoA + N-Succinyl-2-L-amino-6-oxoheptanedioate (R04365, EC 2.3.1.117). Catalysed by 2,3,4,5-tetrahydropyridine-2,6-dicarboxylate N-succinyltransferase: NI17_023205.
Step 6: N-Succinyl-2-L-amino-6-oxoheptanedioate <=> N-Succinyl-LL-2,6-diaminoheptanedioate. N-Succinyl-LL-2,6-diaminoheptanedioate + 2-Oxoglutarate <=> N-Succinyl-2-L-amino-6-oxoheptanedioate + L-Glutamate (R04475, EC 2.6.1.17). Catalysed by acetylornithine/N-succinyldiaminopimelate aminotransferase: NI17_012645; N-succinyldiaminopimelate aminotransferase: NI17_023660.
Step 7: N-Succinyl-LL-2,6-diaminoheptanedioate <=> LL-2,6-Diaminoheptanedioate. N-Succinyl-LL-2,6-diaminoheptanedioate + H2O <=> Succinate + LL-2,6-Diaminoheptanedioate (R02734, EC 3.5.1.18). Catalysed by succinyl-diaminopimelate desuccinylase: NI17_023210.
Step 8: LL-2,6-Diaminoheptanedioate <=> meso-2,6-Diaminoheptanedioate (R02735, EC 5.1.1.7). Catalysed by diaminopimelate epimerase: NI17_001185.
Step 9: meso-2,6-Diaminoheptanedioate <=> L-Lysine. meso-2,6-Diaminoheptanedioate <=> L-Lysine + CO2 (R00451, EC 4.1.1.20). Catalysed by diaminopimelate decarboxylase: NI17_009530, lysA (NI17_014995).

## Cobalamin biosynthesis, cobyrinate a,c-diamide => cobalamin (module M00122, complete in this genome)
Step 1: Cob(II)yrinate a,c diamide <=> Adenosyl cobyrinate a,c diamide. 2 ATP + 2 Cob(II)yrinate a,c diamide + [Reduced NADPH---hemoprotein reductase] <=> 2 Triphosphate + 2 Adenosyl cobyrinate a,c diamide + [Oxidized NADPH---hemoprotein reductase] (R12184, EC 2.5.1.17). Catalysed by cob(I)alamin adenosyltransferase: NI17_014890; cob(I)alamin adenosyltransferase: cobO (NI17_022050).
Step 2: Adenosyl cobyrinate a,c diamide <=> Adenosyl cobyrinate hexaamide. Adenosyl cobyrinate a,c diamide + 4 L-Glutamine + 4 ATP + 4 H2O <=> Adenosyl cobyrinate hexaamide + 4 L-Glutamate + 4 Orthophosphate + 4 ADP (R05225, EC 6.3.5.10). Catalysed by adenosylcobyric acid synthase: NI17_022035.
Step 3: Adenosyl cobyrinate hexaamide <=> Adenosyl cobinamide. ATP + Adenosyl cobyrinate hexaamide + (R)-1-Aminopropan-2-ol <=> ADP + Orthophosphate + Adenosyl cobinamide (R07302, EC 6.3.1.10). Catalysed by adenosylcobinamide-phosphate synthase: NI17_013830.
Step 4: Adenosyl cobinamide <=> Adenosyl cobinamide phosphate. Adenosyl cobinamide + ATP <=> Adenosyl cobinamide phosphate + ADP (R05221, EC 2.7.1.156). Catalysed by adenosylcobinamide kinase / adenosylcobinamide-phosphate guanylyltransferase: NI17_002375. Alternatively: Adenosyl cobinamide + GTP <=> Adenosyl cobinamide phosphate + GDP (R06558, EC 2.7.1.156). Catalysed by adenosylcobinamide kinase / adenosylcobinamide-phosphate guanylyltransferase: NI17_002375.
Alternative to steps 3-4: Adenosyl cobyrinate hexaamide <=> Adenosyl cobinamide phosphate. Adenosyl cobyrinate hexaamide + D-1-Aminopropan-2-ol O-phosphate + ATP <=> Adenosyl cobinamide phosphate + ADP + Orthophosphate (R06529, EC 6.3.1.10). Catalysed by adenosylcobinamide-phosphate synthase: NI17_013830.
Step 5: Adenosyl cobinamide phosphate <=> Adenosine-GDP-cobinamide. Adenosyl cobinamide phosphate + GTP <=> Adenosine-GDP-cobinamide + Diphosphate (R05222, EC 2.7.7.62). Catalysed by adenosylcobinamide kinase / adenosylcobinamide-phosphate guanylyltransferase: NI17_002375.
Step 6: New starting compound: Dimethylbenzimidazole <=> N1-(5-Phospho-alpha-D-ribosyl)-5,6-dimethylbenzimidazole. Nicotinate D-ribonucleotide + Dimethylbenzimidazole <=> Nicotinate + N1-(5-Phospho-alpha-D-ribosyl)-5,6-dimethylbenzimidazole + H+ (R04148, EC 2.4.2.21). Catalysed by nicotinate-nucleotide--dimethylbenzimidazole phosphoribosyltransferase: cobT (NI17_013785).
Step 7: N1-(5-Phospho-alpha-D-ribosyl)-5,6-dimethylbenzimidazole <=> alpha-Ribazole. N1-(5-Phospho-alpha-D-ribosyl)-5,6-dimethylbenzimidazole + H2O <=> alpha-Ribazole + Orthophosphate (R04594, EC 3.1.3.73). Catalysed by ribonuclease H / adenosylcobalamin/alpha-ribazole phosphatase: NI17_011970.
Step 8: Adenosine-GDP-cobinamide + alpha-Ribazole <=> Cobamide coenzyme. Cobamide coenzyme + GMP <=> Adenosine-GDP-cobinamide + alpha-Ribazole (R05223, EC 2.7.8.26). Catalysed by adenosylcobinamide-GDP ribazoletransferase: NI17_002370.

## Gluconeogenesis, oxaloacetate => fructose-6P (module M00003, complete in this genome)
Step 1: Oxaloacetate <=> Phosphoenolpyruvate. GTP + Oxaloacetate <=> GDP + Phosphoenolpyruvate + CO2 (R00431, EC 4.1.1.32). Catalysed by phosphoenolpyruvate carboxykinase (GTP): NI17_020680. Alternatively: ITP + Oxaloacetate <=> IDP + Phosphoenolpyruvate + CO2 (R00726, EC 4.1.1.32). Catalysed by phosphoenolpyruvate carboxykinase (GTP): NI17_020680.
Step 2: Phosphoenolpyruvate <=> 2-Phospho-D-glycerate. Reaction R00658 (eno), as in step 9 of module M00001.
Step 3: 2-Phospho-D-glycerate <=> 3-Phospho-D-glycerate. Reaction R01518 (NI17_018420), as in step 8 of module M00001.
Step 4: 3-Phospho-D-glycerate <=> 3-Phospho-D-glyceroyl phosphate. Reaction R01512 (NI17_012415), as in step 7 of module M00001.
Step 5: 3-Phospho-D-glyceroyl phosphate <=> D-Glyceraldehyde 3-phosphate. Reaction R01061 (gap), as in step 6 of module M00001.
Step 6: D-Glyceraldehyde 3-phosphate <=> Glycerone phosphate. Reaction R01015 (NI17_012410), as in step 5 of module M00001.
Step 7: Glycerone phosphate + D-Glyceraldehyde 3-phosphate <=> D-Fructose 1,6-bisphosphate. Reaction R01068 (fbaA), as in step 4 of module M00001.
Step 8: D-Fructose 1,6-bisphosphate <=> D-Fructose 6-phosphate. D-Fructose 1,6-bisphosphate + H2O <=> D-Fructose 6-phosphate + Orthophosphate (R00762, EC 3.1.3.11). Catalysed by fructose-1,6-bisphosphatase II: glpX (NI17_023030).

## Heme biosynthesis, bacteria, glutamyl-tRNA => coproporphyrin III => heme (module M00926, complete in this genome)
Step 1: L-Glutamyl-tRNA(Glu) <=> (S)-4-Amino-5-oxopentanoate. Reaction R04109 (NI17_016730), as in step 2 of module M00121.
Step 2: (S)-4-Amino-5-oxopentanoate <=> 5-Aminolevulinate. Reaction R02272 (hemL), as in step 3 of module M00121.
Step 3: 5-Aminolevulinate <=> Porphobilinogen. Reaction R00036 (hemB), as in step 4 of module M00121.
Step 4: Porphobilinogen <=> Hydroxymethylbilane. Reaction R00084 (hemC), as in step 5 of module M00121.
Step 5: Hydroxymethylbilane <=> Uroporphyrinogen III. Reaction R03165 (NI17_007400, NI17_016720), as in step 6 of module M00121.
Step 6: Uroporphyrinogen III <=> Coproporphyrinogen III. Reaction R03197 (hemE), as in step 7 of module M00121.
Step 7: Coproporphyrinogen III <=> Coproporphyrin III. Coproporphyrinogen III + 3 Oxygen <=> Coproporphyrin III + 3 Hydrogen peroxide (R04178, EC 1.3.3.15). Catalysed by protoporphyrinogen/coproporphyrinogen III oxidase: hemG.
Step 8: Coproporphyrin III <=> Fe-coproporphyrin III. Fe-coproporphyrin III + 2 H+ <=> Coproporphyrin III + Fe2+ (R11329, EC 4.99.1.9). Catalysed by protoporphyrin/coproporphyrin ferrochelatase: NI17_011920.
Step 9: Fe-coproporphyrin III <=> Heme. Fe-coproporphyrin III + 2 Hydrogen peroxide <=> Heme + 2 CO2 + 4 H2O (R11522, EC 1.3.98.5). Catalysed by hydrogen peroxide-dependent heme synthase: NI17_011615.

## Deoxyribonucleotide biosynthesis, ADP/GDP/CDP/UDP => dATP/dGTP/dCTP/dUTP (module M00053, complete in this genome)
Step 1: ADP <=> dADP. dADP + Thioredoxin disulfide + H2O <=> Thioredoxin + ADP (R02017, EC 1.17.4.1). Catalysed by ribonucleoside-diphosphate reductase alpha chain: NI17_013280, NI17_018675; ribonucleoside-diphosphate reductase beta chain: NI17_018670.
Step 2: dADP <=> dATP. ATP + dADP <=> ADP + dATP (R01137, EC 2.7.4.6). Catalysed by nucleoside-diphosphate kinase: ndk (NI17_013575).
Step 3: New starting compound: GDP <=> dGDP. dGDP + Thioredoxin disulfide + H2O <=> GDP + Thioredoxin (R02019, EC 1.17.4.1). Catalysed by ribonucleoside-diphosphate reductase alpha chain: NI17_013280, NI17_018675; ribonucleoside-diphosphate reductase beta chain: NI17_018670.
Step 4: dGDP <=> dGTP. ATP + dGDP <=> ADP + dGTP (R01857, EC 2.7.4.6). Catalysed by nucleoside-diphosphate kinase: ndk.
Step 5: New starting compound: CDP <=> dCDP. dCDP + Thioredoxin disulfide + H2O <=> Thioredoxin + CDP (R02024, EC 1.17.4.1). Catalysed by ribonucleoside-diphosphate reductase alpha chain: NI17_013280, NI17_018675; ribonucleoside-diphosphate reductase beta chain: NI17_018670.
Step 6: dCDP <=> dCTP. ATP + dCDP <=> ADP + dCTP (R02326, EC 2.7.4.6). Catalysed by nucleoside-diphosphate kinase: ndk.
Step 7: New starting compound: UDP <=> dUDP. dUDP + Thioredoxin disulfide + H2O <=> Thioredoxin + UDP (R02018, EC 1.17.4.1). Catalysed by ribonucleoside-diphosphate reductase alpha chain: NI17_013280, NI17_018675; ribonucleoside-diphosphate reductase beta chain: NI17_018670.
Step 8: dUDP <=> dUTP. ATP + dUDP <=> ADP + dUTP (R02331, EC 2.7.4.6). Catalysed by nucleoside-diphosphate kinase: ndk.

## Siroheme biosynthesis, glutamyl-tRNA => siroheme (module M00846, complete in this genome)
Step 1: L-Glutamyl-tRNA(Glu) <=> (S)-4-Amino-5-oxopentanoate. Reaction R04109 (NI17_016730), as in step 2 of module M00121.
Step 2: (S)-4-Amino-5-oxopentanoate <=> 5-Aminolevulinate. Reaction R02272 (hemL), as in step 3 of module M00121.
Step 3: 5-Aminolevulinate <=> Porphobilinogen. Reaction R00036 (hemB), as in step 4 of module M00121.
Step 4: Porphobilinogen <=> Hydroxymethylbilane. Reaction R00084 (hemC), as in step 5 of module M00121.
Step 5: Hydroxymethylbilane <=> Uroporphyrinogen III. Reaction R03165 (NI17_007400, NI17_016720), as in step 6 of module M00121.
Step 6: Uroporphyrinogen III <=> Precorrin 2. 2 S-Adenosyl-L-methionine + Uroporphyrinogen III <=> 2 S-Adenosyl-L-homocysteine + Precorrin 2 (R03194, EC 2.1.1.107). Catalysed by uroporphyrin-III C-methyltransferase / precorrin-2 dehydrogenase / sirohydrochlorin ferrochelatase: cobA (NI17_013780); uroporphyrinogen III methyltransferase / synthase: NI17_016720.
Step 7: Precorrin 2 <=> Sirohydrochlorin. Precorrin 2 + NAD+ <=> Sirohydrochlorin + NADH + H+ (R03947, EC 1.3.1.76). Catalysed by uroporphyrin-III C-methyltransferase / precorrin-2 dehydrogenase / sirohydrochlorin ferrochelatase: cobA.
Step 8: Sirohydrochlorin <=> Siroheme. Siroheme + 2 H+ <=> Fe2+ + Sirohydrochlorin (R02864, EC 4.99.1.4). Catalysed by uroporphyrin-III C-methyltransferase / precorrin-2 dehydrogenase / sirohydrochlorin ferrochelatase: cobA.

## UDP-MurNAc biosynthesis, Fru-6P => UDP-MurNAc (module M00995, complete in this genome)
Step 1: D-Fructose 6-phosphate <=> D-Glucosamine 6-phosphate. L-Glutamine + D-Fructose 6-phosphate <=> L-Glutamate + D-Glucosamine 6-phosphate (R00768, EC 2.6.1.16). Catalysed by glutamine---fructose-6-phosphate transaminase (isomerizing): glmS (NI17_016030).
Step 2: D-Glucosamine 6-phosphate <=> alpha-D-Glucosamine 1-phosphate. alpha-D-Glucosamine 1-phosphate <=> D-Glucosamine 6-phosphate (R02060, EC 5.4.2.10). Catalysed by phosphoglucosamine mutase: NI17_016035.
